O-glycan degradation in Salmonella enterica subsp enterica serovar Enteritidis str 629163
Subsystem of AGORA2 Salmonella enterica subsp enterica serovar Enteritidis str 629163, a genome-scale metabolic model of Salmonella enterica subsp enterica serovar Enteritidis str 629163, version 2.01. It holds 5 reactions and 4 genes.

- CMP-N-acetyl-beta-neuraminate(2-) + ganglioside GM1 ⇌ CMP + GD1b + H+ in the cytosol. GD1b synthase, encoded by WP_000348077.1 or SEEE9163_RS31415.
- N-Acetyl-D-galactosaminyl-1,4-beta-N-acetylneuraminyl-2,3-alpha-D- galactosyl-1,4-beta-D-glucosylceramide + CMP-N-acetyl-beta-neuraminate(2-) ⇌ CMP + GD2 + H+ in the cytosol. GD2 synthase, encoded by WP_000348077.1 or SEEE9163_RS31415.
- CMP-N-acetyl-beta-neuraminate(2-) + GT1a ⇌ CMP + GQ1 + H+ in the cytosol. GQ1 synthase, encoded by SEEE9163_RS31415 or WP_000348077.1.
- CMP-N-acetyl-beta-neuraminate(2-) + N-acetylneuraminosyl-D-galactosyl-N-acetyl-D-galactosaminyl-(N-acetylneuraminosyl)-D-galactosyl-D-glucosylceramide dianion ⇌ CMP + GT1b + H+ in the cytosol. GT1b synthase, encoded by SEEE9163_RS31415 or WP_000348077.1.
- GT1b + H2O → N-acetylneuraminate + GD1b in the cytosol. Sialidase, Cytosol (Neu2), encoded by SEEE9163_RS27855 or WP_000871548.1. MetaNetX MNXR85310.